# Methane metabolism - Klebsiella oxytoca CAV1374
KEGG pathway koc00680
Organism: Klebsiella oxytoca CAV1374 (Prokaryotes > Bacteria > Enterobacteria > Klebsiella)
Genes are placed on KEGG's reference pathway by orthology. The organism may not use every step.
Class: Metabolism > Energy metabolism

Formaldehyde assimilation, ribulose monophosphate pathway (module M00345, complete in this genome)
1) D-Ribulose 5-phosphate + Formaldehyde <=> D-arabino-Hex-3-ulose 6-phosphate (R05338, EC 4.1.2.43). Catalysed by 3-hexulose-6-phosphate synthase: AB185_13840.
2) D-arabino-Hex-3-ulose 6-phosphate <=> D-Fructose 6-phosphate (R05339, EC 5.3.1.27). Catalysed by 6-phospho-3-hexuloisomerase: AB185_13835.
3) D-Fructose 6-phosphate => D-Fructose 1,6-bisphosphate. ATP + D-Fructose 6-phosphate <=> ADP + D-Fructose 1,6-bisphosphate (R00756, EC 2.7.1.11). Catalysed by 6-phosphofructokinase 1: AB185_06545, AB185_06825; 6-phosphofructokinase 2: AB185_18925.
4) D-Fructose 1,6-bisphosphate <=> D-Glyceraldehyde 3-phosphate. D-Fructose 1,6-bisphosphate <=> Glycerone phosphate + D-Glyceraldehyde 3-phosphate (R01068, EC 4.1.2.13). Catalysed by fructose-bisphosphate aldolase, class II: AB185_06810, AB185_11545, AB185_07750, AB185_07755; fructose-bisphosphate aldolase, class I: AB185_16480.

Serine biosynthesis, glycerate-3P => serine (module M00020, complete in this genome)
1) 3-Phospho-D-glycerate => 3-Phosphonooxypyruvate. 3-Phospho-D-glycerate + NAD+ <=> 3-Phosphonooxypyruvate + NADH + H+ (R01513, EC 1.1.1.95). Catalysed by D-3-phosphoglycerate dehydrogenase / 2-oxoglutarate reductase: AB185_28105, AB185_11600, AB185_20920, AB185_08715.
2) 3-Phosphonooxypyruvate => O-Phospho-L-serine. O-Phospho-L-serine + 2-Oxoglutarate <=> 3-Phosphonooxypyruvate + L-Glutamate (R04173, EC 2.6.1.52). Catalysed by phosphoserine aminotransferase: AB185_26465.
3) O-Phospho-L-serine => L-Serine. O-Phospho-L-serine + H2O <=> L-Serine + Orthophosphate (R00582, EC 3.1.3.3). Catalysed by phosphoserine phosphatase: serB (AB185_32125).

Further reactions
- Glycine => L-Serine. 5,10-Methylenetetrahydrofolate + Glycine + H2O <=> Tetrahydrofolate + L-Serine (R00945, EC 2.1.2.1). Catalysed by glycine hydroxymethyltransferase: AB185_14535.
- 2-Phospho-D-glycerate <=> Phosphoenolpyruvate. 2-Phospho-D-glycerate <=> Phosphoenolpyruvate + H2O (R00658, EC 4.2.1.11). Catalysed by enolase 1/2/3: eno (AB185_12820), AB185_01865.
- Phosphoenolpyruvate => Oxaloacetate. Orthophosphate + Oxaloacetate <=> H2O + Phosphoenolpyruvate + CO2 (R00345, EC 4.1.1.31). Catalysed by phosphoenolpyruvate carboxylase: AB185_06445.
- Oxaloacetate => (S)-Malate. (S)-Malate + NAD+ <=> Oxaloacetate + NADH + H+ (R00342, EC 1.1.1.37). Catalysed by malate dehydrogenase: AB185_09780.
- Acetate <=> Acetyl phosphate. ATP + Acetate <=> ADP + Acetyl phosphate (R00315, EC 2.7.2.1). Catalysed by acetate kinase: AB185_15680.
- Acetyl phosphate <=> Acetyl-CoA. Acetyl-CoA + Orthophosphate <=> CoA + Acetyl phosphate (R00230, EC 2.3.1.8). Catalysed by phosphate acetyltransferase: AB185_15675.
- Acetate <=> Acetyl-CoA. ATP + Acetate + CoA <=> AMP + Diphosphate + Acetyl-CoA (R00235, EC 6.2.1.1). Catalysed by acetyl-CoA synthetase: AB185_34360.
- (2R)-3-Sulfolactate => 3-Sulfopyruvate. (2R)-3-Sulfolactate + NAD+ <=> 3-Sulfopyruvate + NADH + H+ (R07136, EC 1.1.1.37). Catalysed by malate dehydrogenase: AB185_09780.
- D-Fructose 1,6-bisphosphate => D-Fructose 6-phosphate. D-Fructose 1,6-bisphosphate + H2O <=> D-Fructose 6-phosphate + Orthophosphate (R00762, EC 3.1.3.11). Catalysed by fructose-1,6-bisphosphatase II: AB185_07850; fructose-1,6-bisphosphatase I: AB185_33445.
- L-Serine => 5,10-Methylenetetrahydromethanopterin. L-Serine + 5,6,7,8-Tetrahydromethanopterin <=> 5,10-Methylenetetrahydromethanopterin + Glycine + H2O (R09099, EC 2.1.2.1). Catalysed by glycine hydroxymethyltransferase: AB185_14535.
- 2-Phospho-D-glycerate <=> 3-Phospho-D-glycerate (R01518, EC 5.4.2.11, 5.4.2.12). Catalysed by 2,3-bisphosphoglycerate-dependent phosphoglycerate mutase: gpmA (AB185_27375); 2,3-bisphosphoglycerate-independent phosphoglycerate mutase: AB185_08045; 2,3-bisphosphoglycerate-dependent phosphoglycerate mutase: AB185_32085, AB185_21500.
- Formate => CO2. Formate + NAD+ <=> H+ + CO2 + NADH (R00519, EC 1.17.1.9). Catalysed by formate dehydrogenase major subunit: AB185_06880, AB185_06885; formate dehydrogenase iron-sulfur subunit: AB185_06890; formate dehydrogenase subunit gamma: AB185_06895.
- CO2 => Formate. CO2 + Hydrogen <=> Formate (R12754, EC 1.17.98.5). Catalysed by formate dehydrogenase (hydrogenase) / hydrogen-dependent carbon dioxide reductase: AB185_34340, AB185_34345, AB185_18545, AB185_18540, AB185_19320.
- Pyruvate => Phosphoenolpyruvate. ATP + Pyruvate + H2O <=> AMP + Phosphoenolpyruvate + Orthophosphate (R00199, EC 2.7.9.2). Catalysed by pyruvate, water dikinase: AB185_19020.
- S-(Hydroxymethyl)glutathione => S-Formylglutathione. S-(Hydroxymethyl)glutathione + NAD+ <=> S-Formylglutathione + NADH + H+ (R06983, EC 1.1.1.284). Catalysed by S-(hydroxymethyl)glutathione dehydrogenase / alcohol dehydrogenase: AB185_21790, AB185_04470.
- S-Formylglutathione => Formate. S-Formylglutathione + H2O <=> Formate + Glutathione (R00527, EC 3.1.2.12). Catalysed by S-formylglutathione hydrolase: AB185_16230, AB185_04460.

Modules complete in this genome
- Serine biosynthesis, glycerate-3P => serine (M00020)
- Formaldehyde assimilation, ribulose monophosphate pathway (M00345)
